Ubiquinone and other terpenoid-quinone biosynthesis in Ruminococcus albus (strain ATCC 27210 / DSM 20455 / JCM 14654 / NCDO 2250 / 7)
Subsystem of Path2Models BMID000000141664, a genome-scale metabolic model of Ruminococcus albus (strain ATCC 27210 / DSM 20455 / JCM 14654 / NCDO 2250 / 7). It holds 2 reactions and 2 genes.
The model assigns no subsystems; reactions are grouped by the KEGG pathway of their KEGG reaction, so a group may be only a fragment of its pathway. Arrows are two-way because the pipeline did not curate directions.

reaction | equation | compartment | EC | gene rule | PMID
MNXR32524_i: L-tyrosine:2-oxoglutarate aminotransferase | 2-oxoglutarate + L-tyrosine zwitterion <-> 3-(4-hydroxyphenyl)pyruvate + L-glutamate | intracellular | 2.6.1.1, 2.6.1.5, 2.6.1.57, 2.6.1.9 | Rumal_0224 | -
MNXR57284_i: 2-succinyl-5-enolpyruvyl-6-hydroxy-3-cyclohexene-1-carboxylate synthase | H(+) + 2-oxoglutarate + isochorismate(2-) <-> CO(2) + 2-succinyl-5-enolpyruvyl-6-hydroxy-3-cyclohexene-1-carboxylate | intracellular | 2.2.1.9 | Rumal_3610 | -

Genes: Rumal_0224, Rumal_3610